m9-EX_glc_e:7.44-controlContext_Model (extrevaro/e-merlin): Heavy Metal Tolerance
Organism: Pseudomonas putida KT2440
7 reactions and 6 genes.
The model file names no subsystems; reactions are grouped by the subsystem or pathway that their identifiers have in BiGG, VMH, KEGG or MetaCyc, so a group may be only a fragment of its pathway.

- Arsenite [cytosol] + H+ [periplasm] → Arsenite [periplasm] + H+ [cytosol]. Arsenite transporter via proton antiport  periplasm, encoded by PP_1929 or PP_2717.
- Chromate + 2 H+ + 2 O2 + 2 NADH → Chromite + 2 Hydrogen peroxide + Superoxide anion + 2 NAD+ in the cytosol. Chromate reductase, encoded by PP_4138.
- Chromite [cytosol] + H+ [periplasm] → Chromite [periplasm] + H+ [cytosol]. Chromite transport out via proton antiport  cytoplasm to periplasm, encoded by PP_2556.
- Chromate + 2 H+ + 2 O2 + 2 NADPH → Chromite + 2 Hydrogen peroxide + Superoxide anion + 2 NADP+ in the cytosol. Chromate reductase, encoded by PP_4138.
- Copper [cytosol] + H+ [periplasm] + Potassium [periplasm] → Copper [periplasm] + H+ [cytosol] + Potassium [cytosol]. Copper  Cu2  transport out via proton antiport  periplasm, encoded by PP_0026.
- ATP C10H12N5O13P3 [cytosol] + H2O [cytosol] + Pb2 [cytosol] → ADP C10H12N5O10P2 [cytosol] + H+ [cytosol] + Pb2 [periplasm] + Phosphate [cytosol]. Lead  Pb2  ABC transporter  efflux  periplasm, encoded by PP_5139.
- H+ [periplasm] + Antimonite [cytosol] → H+ [cytosol] + Antimonite [periplasm]. Antimonite transporter via proton antiport  periplasm, encoded by PP_1929 or PP_2717.

Genes: PP_1929, PP_2717, PP_2556, PP_4138, PP_0026, PP_5139